SRR9220645.asm1 (Gibbons-Lab/2021_microbiome_course_data): Aromatic Compounds Degradation, B Ketoadipate pathway
Organism: an organism or community that the file does not name
5 reactions and 1 gene.
The model file names no subsystems; reactions are grouped by the subsystem or pathway that their identifiers have in BiGG, VMH, KEGG or MetaCyc, so a group may be only a fragment of its pathway.

reaction | equation | compartment | EC | gene rule | PMID
PCADYOX: Protocatechuate 3 4 dioxygenase | 3,4-Dihydroxybenzoate + O2 → Cis,cis-Butadiene-1,2,4-tricarboxylate + 2 H+ | cytosol | 1.13.11.3 | - | -
MUCCY_kt: 3 carboxy cis cis muconate cycloisomerase | Cis,cis-Butadiene-1,2,4-tricarboxylate + H+ → 4-Carboxymuconolactone | cytosol | 5.5.1.2 | - | -
4CMLCL_kt: 4-CARBOXYMUCONOLACTONE-DECARBOXYLASE-RXN | 4-Carboxymuconolactone + H+ → 5-Oxo-4,5-dihydrofuran-2-acetate + CO2 | cytosol | 4.1.1.44 | k141_198_6 | -
OXOAEL: 3-oxoadipate enol-lactone hydrolase | 5-Oxo-4,5-dihydrofuran-2-acetate + H2O → 3-Oxoadipate + H+ | cytosol | 3.1.1.24 | - | -
3OADPCOAT: 3-oxoadipate CoA-transferase | 3-Oxoadipate + Succinyl-CoA → 3-Oxoadipyl-CoA + Succinate | cytosol | 2.8.3.6 | - | -